Path2Models BMID000000142269: Fatty acid elongation
Organism: Serratia marcescens WW4
20 reactions and 12 genes.
The model assigns no subsystems; reactions are grouped by the KEGG pathway of their KEGG reaction, so a group may be only a fragment of its pathway. Arrows are two-way because the pipeline did not curate directions.

- CoA + 3-oxohexanoyl-CoA <=> acetyl-CoA(4-) + butanoyl-CoA in the intracellular. butanoyl-CoA:acetyl-CoA C-butanoyltransferase (EC 2.3.1.155, 2.3.1.16, 2.3.1.9), encoded by SMWW4_v1c05320. KEGG R01177.
- H(+) + NADH(2-) + 3-oxohexanoyl-CoA <=> (S)-3-hydroxyhexanoyl-CoA + NAD(+) in the intracellular. (S)-hydroxyhexanoyl-CoA:NAD+ oxidoreductase (EC 1.1.1.211, 1.1.1.35), encoded by SMWW4_v1c02630 or SMWW4_v1c34850. KEGG R04748.
- H2O + trans-hex-2-enoyl-CoA <=> (S)-3-hydroxyhexanoyl-CoA in the intracellular. (S)-Hydroxyhexanoyl-CoA hydro-lyase (EC 4.2.1.-, 4.2.1.17, 4.2.1.74), encoded by SMWW4_v1c02630 or SMWW4_v1c17750 or SMWW4_v1c30990 or SMWW4_v1c34850. KEGG R04749.
- H(+) + NADH(2-) + 3-oxooctanoyl-CoA <=> (S)-3-hydroxyoctanoyl-CoA + NAD(+) in the intracellular. (S)-hydroxyoctanoyl-CoA:NAD+ oxidoreductase (EC 1.1.1.211, 1.1.1.35), encoded by SMWW4_v1c02630 or SMWW4_v1c34850. KEGG R04745.
- H2O + trans-oct-2-enoyl-CoA <=> (S)-3-hydroxyoctanoyl-CoA in the intracellular. (S)-Hydroxyoctanoyl-CoA hydro-lyase (EC 4.2.1.17, 4.2.1.74), encoded by SMWW4_v1c02630 or SMWW4_v1c17750 or SMWW4_v1c30990 or SMWW4_v1c34850. KEGG R04746.
- H(+) + NADH(2-) + 3-oxodecanoyl-CoA <=> (S)-3-hydroxydecanoyl-CoA + NAD(+) in the intracellular. (S)-hydroxydecanoyl-CoA:NAD+ oxidoreductase (EC 1.1.1.211, 1.1.1.35), encoded by SMWW4_v1c02630 or SMWW4_v1c34850. KEGG R04743.
- H2O + trans-dec-2-enoyl-CoA <=> (S)-3-hydroxydecanoyl-CoA in the intracellular. (S)-Hydroxydecanoyl-CoA hydro-lyase (EC 4.2.1.17, 4.2.1.74), encoded by SMWW4_v1c02630 or SMWW4_v1c17750 or SMWW4_v1c30990 or SMWW4_v1c34850. KEGG R04744.
- H(+) + NADH(2-) + 3-oxolauroyl-CoA <=> (S)-3-hydroxylauroyl-CoA + NAD(+) in the intracellular. (S)-3-hydroxydodecanoyl-CoA:NAD+ oxidoreductase (EC 1.1.1.211, 1.1.1.35), encoded by SMWW4_v1c02630 or SMWW4_v1c34850. KEGG R04741.
- H2O + trans-dodec-2-enoyl-CoA(4-) <=> (S)-3-hydroxylauroyl-CoA in the intracellular. (S)-3-Hydroxydodecanoyl-CoA hydro-lyase (EC 4.2.1.17, 4.2.1.74), encoded by SMWW4_v1c02630 or SMWW4_v1c17750 or SMWW4_v1c30990 or SMWW4_v1c34850. KEGG R04170.
- H(+) + NADH(2-) + 3-oxotetradecanoyl-CoA <=> (S)-3-hydroxytetradecanoyl-CoA + NAD(+) in the intracellular. (S)-3-Hydroxytetradecanoyl-CoA:NAD+ oxidoreductase (EC 1.1.1.211, 1.1.1.35), encoded by SMWW4_v1c02630 or SMWW4_v1c34850. KEGG R04739.
- H2O + trans-tetradec-2-enoyl-CoA <=> (S)-3-hydroxytetradecanoyl-CoA in the intracellular. (S)-3-Hydroxytetradecanoyl-CoA hydro-lyase (EC 4.2.1.17, 4.2.1.74), encoded by SMWW4_v1c02630 or SMWW4_v1c17750 or SMWW4_v1c30990 or SMWW4_v1c34850. KEGG R04740.
- H(+) + NADH(2-) + 3-oxopalmitoyl-CoA(4-) <=> NAD(+) + (S)-3-hydroxypalmitoyl-CoA in the intracellular. (S)-3-Hydroxyhexadecanoyl-CoA:NAD+ oxidoreductase (EC 1.1.1.211, 1.1.1.35), encoded by SMWW4_v1c02630 or SMWW4_v1c34850. KEGG R04737.
- H2O + (E)-hexadec-2-enoyl-CoA <=> (S)-3-hydroxypalmitoyl-CoA in the intracellular. (S)-3-Hydroxyhexadecanoyl-CoA hydro-lyase (EC 4.2.1.17, 4.2.1.74), encoded by SMWW4_v1c02630 or SMWW4_v1c17750 or SMWW4_v1c30990 or SMWW4_v1c34850. KEGG R04738.
- H(+) + (E)-hexadec-2-enoyl-CoA + NADPH <=> NADP(+) + palmitoyl-CoA in the intracellular. hexadecanoyl-CoA:NADP+ trans-2-oxidoreductase (EC 1.3.1.38, 1.3.1.8), encoded by SMWW4_v1c08740. KEGG R01278.
- H(+) + NADPH + trans-tetradec-2-enoyl-CoA <=> myristoyl-CoA(4-) + NADP(+) in the intracellular. trans-Tetradec-2-enoyl-CoA reductase (EC 1.3.1.38, 1.3.1.8), encoded by SMWW4_v1c08740. KEGG R03989.
- H(+) + NADPH + trans-dodec-2-enoyl-CoA(4-) <=> lauroyl-CoA(4-) + NADP(+) in the intracellular. trans-Dodec-2-enoyl-CoA reductase (EC 1.3.1.38, 1.3.1.8), encoded by SMWW4_v1c08740. KEGG R03856.
- H(+) + trans-dec-2-enoyl-CoA + NADPH <=> decanoyl-CoA + NADP(+) in the intracellular. trans-Dec-2-enoyl-CoA reductase (EC 1.3.1.38, 1.3.1.8), encoded by SMWW4_v1c08740. KEGG R04753.
- H(+) + NADPH + trans-oct-2-enoyl-CoA <=> octanoyl-CoA(4-) + NADP(+) in the intracellular. trans-Oct-2-enoyl-CoA reductase (EC 1.3.1.38, 1.3.1.8), encoded by SMWW4_v1c08740. KEGG R03776.
- H(+) + NADPH + trans-hex-2-enoyl-CoA <=> NADP(+) + hexanoyl-CoA in the intracellular. trans-Hex-2-enoyl-CoA reductase (EC 1.3.1.38, 1.3.1.8), encoded by SMWW4_v1c08740. KEGG R06985.
- H2O + palmitoyl-CoA <=> H(+) + palmitate + CoA in the intracellular. Palmitoyl-CoA hydrolase (EC 3.1.2.2, 3.1.2.22), encoded by SMWW4_v1c26890 or SMWW4_v1c10540 or SMWW4_v1c11270 or SMWW4_v1c07330 or SMWW4_v1c24690 or SMWW4_v1c27730. KEGG R01274.